Reactions with no subsystem in Staphylococcus aureus subsp aureus 122051
Subsystem of AGORA2 Staphylococcus aureus subsp aureus 122051, a genome-scale metabolic model of Staphylococcus aureus subsp aureus 122051, version 2.01. It holds 13 reactions and 19 genes.

reaction | equation | compartment | EC | gene rule | PMID
ATP synthase (four protons for one ATP) | ADP [cytosol] + 4 H+ [extracellular space] + phosphate [cytosol] -> ATP [cytosol] + H2O [cytosol] + 3 H+ [cytosol] | several | 3.6.3.14 | S122051_RS14985 and S122051_RS14980 and unknown genes and S122051_RS15000 and unknown genes and S122051_RS14990 and S122051_RS14995 | -
cytochrome oxidase bd (ubiquinol-8: 2 protons) | 2 H+ [cytosol] + 0.5 O2 [cytosol] + Ubiquinol-8 [cytosol] -> H2O [cytosol] + 2 H+ [extracellular space] + Ubiquinone-8 [cytosol] | several | 1.10.3.14 | 1137131.3.2033.peg or 1137131.3.2034.peg | -
hydrogenase (ubiquinone-8: 2 protons) | Hydrogen [cytosol] + 2 H+ [cytosol] + Ubiquinone-8 [cytosol] -> 2 H+ [extracellular space] + Ubiquinol-8 [cytosol] | several | 1.12.99.6 | unknown gene and S122051_RS14375 and unknown genes | -
NADH dehydrogenase (ubiquinone-8 ) | H+ + NADH + Ubiquinone-8 -> NAD+ + Ubiquinol-8 | cytosol | 1.6.5.3 | (S122051_RS04495 or S122051_RS04480) or S122051_RS11765 | -
Nitrate reductase (Ubiquinol-8) | 2 H+ [cytosol] + Nitrate [cytosol] + Ubiquinol-8 [cytosol] -> H2O [cytosol] + 2 H+ [extracellular space] + Nitrite [cytosol] + Ubiquinone-8 [cytosol] | several | 1.7.99.4 | 1137131.3.60_1.peg or 1137131.3.61_2.peg or 1137131.3.62_4.peg or 1137131.3.63_3.peg | -
Cytochrome oxidase, proton pump (Menaquinol) | 4 H+ [cytosol] + Menaquinol 8 [cytosol] + 0.5 O2 [cytosol] -> H2O [cytosol] + 4 H+ [extracellular space] + Menaquinone 8 [cytosol] | several | 1.10.3.12 | 1137131.3.2059_12.peg or 1137131.3.2060_11.peg or 1137131.3.2061_9.peg or 1137131.3.2062_10.peg | -
NADH dehydrogenase (menaquinone-8 & 0 protons) | H+ + Menaquinone 8 + NADH -> Menaquinol 8 + NAD+ | cytosol | 1.6.5.3 | (S122051_RS04495 or S122051_RS04480) or S122051_RS11765 | -
cytochrome oxidase bd (menaquinol-8: 2 protons) | 2 H+ [cytosol] + Menaquinol 8 [cytosol] + 0.5 O2 [cytosol] -> H2O [cytosol] + 2 H+ [extracellular space] + Menaquinone 8 [cytosol] | several | 1.10.3.12 | 1137131.3.2033.peg or 1137131.3.2034.peg | -
bio1 | 0.0079397 10-Formyltetrahydrofolate + 0.0079397 2-Demethylmenaquinone 8 + 0.0079397 5-Methyltetrahydrofolate + 0.0079397 acyl carrier protein + 0.0018061 Peptidoglycan polymer (n subunits) + 0.0079397 Adenosylcobalamin + 0.0018061 Anteisoheptadecanoyllipoteichoic acid (n=24), linked, unsubstituted + 0.0018061 Anteisoheptadecanoyllipoteichoic acid (n=24), linked, N-acetyl-D-glucosamine + 0.0018061 Anteisoheptadecanoyllipoteichoic acid (n=24), linked, D-alanine substituted + 0.0018061 Anteisoheptadecanoyllipoteichoic acid (n=24), linked, glucose substituted + 0.26756 L-alanine + 0.0079397 S-Adenosyl-L-methionine + 0.1934 L-arginine + 0.14833 L-asparagine + 0.14833 L-aspartate + 41.2914 ATP + 0.0079397 calcium(2+) + 0.0079397 Chloride + 0.0085871 cardiolipin (tetraoctadecanoyl, n-C18:0) + 0.0085871 cardiolipin (14-methyl-hexadecanoyl, anteiso-C17) + 0.0085871 cardiolipin (15-methyl-hexadecanoyl, iso-C17) + 0.0079397 CoA + 0.0079397 Co2+ + 0.026124 CTP + 0.0079397 Cu2+ + 0.056954 L-cysteine + 0.018116 dATP + 0.0087623 dCTP + 0.0087623 dGTP + DNA replication + 0.018116 dTTP + 0.0079397 FAD + 0.0079397 Fe2+ + 0.0079397 Fe3+ + 0.261 L-glutamine + 0.261 L-glutamate + 0.40933 Glycine + 0.0018061 glycerol teichoic acid (n=45), linked, unsubstituted + 0.0018061 glycerol teichoic acid (n=45), linked, D-ala substituted + 0.0018061 glycerol teichoic acid (n=45), linked, glucose substituted + 0.0079397 Reduced glutathione + 0.042403 GTP + 41.257 H+ + 0.081948 L-histidine + 0.0018061 Isoheptadecanoyllipoteichoic acid (n=24), linked, unsubstituted + 0.0018061 Isoheptadecanoyllipoteichoic acid (n=24), linked, N-acetyl-D-glucosamine + 0.0018061 Isoheptadecanoyllipoteichoic acid (n=24), linked, D-alanine substituted + 0.0018061 Isoheptadecanoyllipoteichoic acid (n=24), linked, glucose substituted + 0.27043 L-isoleucine + 0.0079397 potassium + 0.34746 L-leucine + 0.3237 L-lysine + 0.1135 L-methionine + 0.0079397 magnesium + 0.0079397 Mn2+ + 0.0079397 Menaquinone 8 + 0.0079397 NAD+ + 0.0079397 NADP+ + 0.0085871 phosphatidylethanolamine (dioctadecanoyl, n-C18:0) + 0.0085871 Phosphatidylethanolamine (14-methyl-hexadecanoyl, anteiso-C17) + 0.0085871 Phosphatidylethanolamine (15-methyl-hexadecanoyl, iso-C17) + 0.0085871 Phosphatidylglycerol (dioctadecanoyl, n-C18:0) + 0.0085871 Phosphatidylglycerol (14-methyl-hexadecanoyl, anteiso-C17) + 0.0085871 Phosphatidylglycerol (15-methyl-hexadecanoyl, iso-C17) + 0.17619 L-phenylalanine + 0.0079397 Protoheme + 0.16103 L-proline + Protein biosynthesis + 0.0079397 Putrescine + 0.0079397 Pyridoxal 5-phosphate + 0.0079397 Ubiquinone-8 + 0.0079397 Riboflavin + RNA transcription + 0.21675 L-serine + 0.0079397 Siroheme + 0.0079397 sulfate + 0.0079397 Spermidine + 0.0018061 Stearoyllipoteichoic acid (n=24), linked, unsubstituted + 0.0018061 Stearoyllipoteichoic acid (n=24), linked, N-acetyl-D-glucosamine + 0.0018061 Stearoyllipoteichoic acid (n=24), linked, D-alanine substituted + 0.0018061 Stearoyllipoteichoic acid (n=24), linked, glucose substituted + 0.0018061 minor teichoic acid (acetylgalactosamine glucose phosphate, n=30) + 0.001806 teichuronic acid (GlcA + GalNac, 45 repeating unit) + 0.0079397 5,6,7,8-Tetrahydrofolate + 0.0079397 Thiamine diphosphate + 0.18684 L-threonine + 0.054496 L-tryptophan + 0.11104 L-tyrosine + 0.0018061 Undecaprenyl diphosphate + 0.001806 UDP-D-glucuronate + 0.028225 UTP + 0.30772 L-valine + 0.0079397 Zinc -> 0.0072242 Peptidoglycan polymer (n-1 subunits) + 41.257 ADP + 0.0079397 apoprotein + Produced biomass + 0.0079397 Cobinamide + 0.0079397 5,6-Dimethylbenzimidazole + 45.354 H2O + 41.2491 phosphate + 0.1849 Diphosphate | cytosol | - | - | -
Nitrate reductase (Menaquinol-8) | 2 H+ [cytosol] + Menaquinol 8 [cytosol] + Nitrate [cytosol] -> H2O [cytosol] + 2 H+ [extracellular space] + Menaquinone 8 [cytosol] + Nitrite [cytosol] | several | 1.7.99.4 | 1137131.3.60_1.peg or 1137131.3.61_2.peg or 1137131.3.62_4.peg or 1137131.3.63_3.peg | -
Trimethylamine N-oxide reductase (menaquinol 8) | H+ + Menaquinol 8 + Trimethylamine N-oxide -> H2O + Menaquinone 8 + trimethylamine | cytosol | 1.6.6.9 | - | -
NADH dehydrogenase (demethylmenaquinone-8 & 0 protons) | 2-Demethylmenaquinone 8 + H+ + NADH -> 2-Demethylmenaquinol 8 + NAD+ | cytosol | 1.6.5.3 | (S122051_RS04480 or S122051_RS04495) or S122051_RS11765 | -
Trimethylamine N-oxide reductase (demethylmenaquinol 8) | 2-Demethylmenaquinol 8 + H+ + Trimethylamine N-oxide -> 2-Demethylmenaquinone 8 + H2O + trimethylamine | cytosol | 1.6.6.9 | - | -